Organism: Homo sapiens
Category: Metabolic

Summary:
A triglyceride (TG, triacylglycerol, TAG, or triacylglyceride) is an ester derived from glycerol and three fatty acids. Triglycerides are the main constituents of body fat in humans and other animals, as well as vegetable fat. They are also present in the blood to enable the bidirectional transference of adipose fat and blood glucose from the liver, and are a major component of human skin oils. (Wikipedia) De novo biosynthesis of triglycerides is also known as the phosphatidic acid pathway, and it is mainly associated with the liver and adipose tissue. All membrane-localized enzymes are coloured dark green in the image. First, dihydroxyacetone phosphate (or glycerone phosphate) from glycolysis is used by the cytosolic enzyme glycerol-3-phosphate dehydrogenase [NAD(+)] to synthesize sn-glycerol 3-phosphate. Second, the mitochondrial outer membrane enzyme glycerol-3-phosphate acyltransferase esterifies an acyl-group to the sn-1 position of sn-glycerol 3-phosphate to form 1-acyl-sn-glycerol 3-phosphate (lysophosphatidic acid or LPA). The next three steps are localized to the endoplasmic reticulum membrane. The enzyme 1-acyl-sn-glycerol-3-phosphate acyltransferase converts LPA into phosphatidic acid (1,2-diacyl-sn-glycerol 3-phosphate) by esterifying an acyl-group to the sn-2 position of the glycerol backbone. Next, magnesium-dependent phosphatidate phosphatase catalyzes the conversion of phosphatidic acid into diacylglycerol. Last, the enzyme diacylglycerol O-acyltransferase synthesizes triacylglycerol from diacylglycerol and a fatty acyl-CoA.

Reactions:
1. NADH + Dihydroxyacetone phosphate + Hydrogen Ion => NAD + Glycerol 3-phosphate; catalysed by Glycerol-3-phosphate dehydrogenase [NAD(+)], cytoplasmic (GPD1)
2. Heneicosanoyl-CoA + Glycerol 3-phosphate => Coenzyme A + LPA(21:0/0:0); catalysed by Glycerol-3-phosphate acyltransferase 1, mitochondrial (GPAM)
3. LPA(21:0/0:0) + Isoeicosanoyl-CoA => Coenzyme A + PA(21:0/i-20:0); catalysed by 1-acyl-sn-glycerol-3-phosphate acyltransferase alpha (AGPAT1)
4. Water + PA(21:0/i-20:0) => DG(21:0/i-20:0/0:0) + Phosphate; catalysed by Phosphatidate phosphatase LPIN1 (LPIN1)
5. Isotetradecanoyl-CoA + DG(21:0/i-20:0/0:0) => Coenzyme A + TG(21:0/i-20:0/i-14:0); catalysed by Diacylglycerol O-acyltransferase 1 (DGAT1)

Linked pathways:
Glycolysis via Dihydroxyacetone phosphate

Proteins:
Glycerol-3-phosphate acyltransferase 1, mitochondrial (GPAM, Q9HCL2); Glycerol-3-phosphate dehydrogenase [NAD(+)], cytoplasmic (GPD1, P21695); 1-acyl-sn-glycerol-3-phosphate acyltransferase alpha (AGPAT1, Q99943); Diacylglycerol O-acyltransferase 1 (DGAT1, O75907); Phosphatidate phosphatase LPIN1 (LPIN1, Q14693)

Metabolites:
Coenzyme A; DG(21:0/i-20:0/0:0); Dihydroxyacetone phosphate; Glycerol 3-phosphate; Heneicosanoyl-CoA; Hydrogen Ion; Isoeicosanoyl-CoA; Isotetradecanoyl-CoA; LPA(21:0/0:0); NAD; NADH; PA(21:0/i-20:0); Phosphate; TG(21:0/i-20:0/i-14:0); Water

References:
PMID 18238778, PMID 21873652, PMID 16214399, PMID 8944226, PMID 24549054, PMID 7772607, PMID 14702039, PMID 17974005

Pathway: De Novo Triacylglycerol Biosynthesis TG(21:0/i-20:0/i-14:0) (SMP0035914, PW036816)